(5Z)-dodecenoate biosynthesis I in an organism or community that the file does not name
Subsystem of R_gnavus (DriesClose/Validation-PaRMMoSaHN), a genome-scale metabolic model of an organism or community that the file does not name. It holds 56 reactions and 9 genes.

- H+ + NADH + (2E)-Dodecenoyl-[acp] => NAD + Dodecanoyl-ACP in the cytosol. Dodecanoyl-[acyl-carrier protein]:malonyl-CoA C-acyltransferase(decarboxylating, oxoacyl- and enoyl-reducing) (EC 1.3.1.9), encoded by BPNJPA_01110 or BPNJPA_01115 or BPNJPA_01120 or BPNJPA_11620 or BPNJPA_12685.
- H+ + Dodecanoyl-ACP + Malonyl-acyl-carrierprotein- => CO2 + 3-oxotetradecanoyl-acp + ACP in the cytosol. dodecanoyl-[acyl-carrier-protein]:malonyl-[acyl-carrier-protein] C-acyltransferase (decarboxylating) (EC 2.3.1.179, 2.3.1.41), encoded by BPNJPA_01105 or BPNJPA_01110 or BPNJPA_01115 or BPNJPA_01130 or BPNJPA_11620 or BPNJPA_12685.
- NADP + HMA <=> H+ + NADPH + 3-oxotetradecanoyl-acp in the cytosol. (3R)-3-Hydroxytetradecanoyl-[acyl-carrier-protein]:NADP+ oxidoreductase (EC 2.3.1.85, 2.3.1.86), encoded by BPNJPA_01110 or BPNJPA_01115 or BPNJPA_11620 or BPNJPA_12635 or BPNJPA_12685.
- (R)-3-Hydroxybutanoyl-[acyl-carrier protein] => H2O + But-2-enoyl-[acyl-carrier protein] in the cytosol. (3R)-3-Hydroxybutanoyl-[acyl-carrier-protein] hydro-lyase (EC 4.2.1.59, 4.2.1.58, 4.2.1.60, 4.2.1.61), encoded by BPNJPA_01095.
- H+ + NADH + But-2-enoyl-[acyl-carrier protein] => NAD + Butyryl-ACP in the cytosol. Butyryl-[acyl-carrier protein]:malonyl-CoA C-acyltransferase(decarboxylating, oxoacyl- and enoyl-reducing) (EC 1.3.1.9), encoded by BPNJPA_01110 or BPNJPA_01115 or BPNJPA_01120 or BPNJPA_11620 or BPNJPA_12685.
- H+ + Butyryl-ACP + Malonyl-acyl-carrierprotein- => CO2 + 3-Oxohexanoyl-[acp] + ACP in the cytosol. butyryl-[acyl-carrier protein]:malonyl-[acyl-carrier-protein] C-acyltransferase (decarboxylating) (EC 2.3.1.179, 2.3.1.41), encoded by BPNJPA_01105 or BPNJPA_01110 or BPNJPA_01115 or BPNJPA_01130 or BPNJPA_11620 or BPNJPA_12685.
- NADP + D-3-Hydroxyhexanoyl-[acp] <=> H+ + NADPH + 3-Oxohexanoyl-[acp] in the cytosol. (3R)-3-Hydroxyhexanoyl-[acyl-carrier-protein]:NADP+ oxidoreductase (EC 2.3.1.85, 2.3.1.86), encoded by BPNJPA_01110 or BPNJPA_01115 or BPNJPA_11620 or BPNJPA_12635 or BPNJPA_12685.
- (R)-3-Hydroxyacyl-[acyl-carrier protein] <=> H2O + But-2-enoyl-[acyl-carrier protein] in the cytosol. 3-hydroxyacyl-[acyl-carrier-protein] dehydratase (n-C4:0) (EC 4.2.1.59, 4.2.1.58, 4.2.1.60, 4.2.1.61), encoded by BPNJPA_01095.
- D-3-Hydroxyhexanoyl-[acp] <=> H2O + (2E)-Hexenoyl-[acp] in the cytosol. (3R)-3-Hydroxybutanoyl-[acyl-carrier-protein] hydro-lyase (EC 2.3.1.85, 2.3.1.86), encoded by BPNJPA_01095 or BPNJPA_01110 or BPNJPA_01115 or BPNJPA_11620 or BPNJPA_12685.
- H+ + NADH + (2E)-Hexenoyl-[acp] => NAD + Hexanoyl-ACP in the cytosol. Hexanoyl-[acyl-carrier protein]:malonyl-CoA C-acyltransferase(decarboxylating, oxoacyl- and enoyl-reducing) (EC 1.3.1.9), encoded by BPNJPA_01110 or BPNJPA_01115 or BPNJPA_01120 or BPNJPA_11620 or BPNJPA_12685.
- H+ + Hexanoyl-ACP + Malonyl-acyl-carrierprotein- => CO2 + 3-oxooctanoyl-acp + ACP in the cytosol. hexanoyl-[acyl-carrier protein]:malonyl-[acyl-carrier-protein] C-acyltransferase (decarboxylating) (EC 2.3.1.179, 2.3.1.41), encoded by BPNJPA_01105 or BPNJPA_01110 or BPNJPA_01115 or BPNJPA_01130 or BPNJPA_11620 or BPNJPA_12685.
- NADP + (R)-3-Hydroxyoctanoyl-[acyl-carrier protein] <=> H+ + NADPH + 3-oxooctanoyl-acp in the cytosol. (3R)-3-Hydroxyoctanoyl-[acyl-carrier-protein]:NADP+ oxidoreductase (EC 2.3.1.85, 2.3.1.86), encoded by BPNJPA_01110 or BPNJPA_01115 or BPNJPA_11620 or BPNJPA_12635 or BPNJPA_12685.
- R-3-hydroxypalmitoyl-acyl-carrierprotein- <=> H2O + (2E)-Hexadecenoyl-[acp] in the cytosol. (3R)-3-Hydroxypalmitoyl-[acyl-carrier-protein] hydro-lyase (EC 2.3.1.85, 2.3.1.86), encoded by BPNJPA_01095 or BPNJPA_01110 or BPNJPA_01115 or BPNJPA_11620 or BPNJPA_12685.
- H+ + NADH + (2E)-Hexadecenoyl-[acp] => NAD + hexadecanoyl-acp in the cytosol. Hexadecanoyl-[acyl-carrier protein]:malonyl-CoA C-acyltransferase(decarboxylating, oxoacyl- and enoyl-reducing) (EC 1.3.1.9), encoded by BPNJPA_01110 or BPNJPA_01115 or BPNJPA_01120 or BPNJPA_11620 or BPNJPA_12685.
- H+ + NADH + (2E)-Hexadecenoyl-[acp] => NAD + Palmitoyl-ACP in the cytosol. trans hexadecenoyl-[acp] reductase (EC 1.3.1.9), encoded by BPNJPA_01120.
- H+ + Malonyl-acyl-carrierprotein- + Palmitoyl-ACP => CO2 + ACP + 3-Oxooctadecanoyl-[acyl-carrier protein] in the cytosol. 3-oxoacyl-[acyl-carrier-protein] synthase (n-C18:0) (EC 2.3.1.179, 2.3.1.41), encoded by BPNJPA_01105.
- H+ + NADPH + 3-Oxooctadecanoyl-[acyl-carrier protein] <=> NADP + R-3-Hydroxyoctadecanoyl-acyl-carrierprotein- in the cytosol. 3-oxoacyl-[acyl-carrier-protein] reductase (n-C18:0) (EC 1.1.1.100), encoded by BPNJPA_01110 or BPNJPA_12635.
- R-3-Hydroxyoctadecanoyl-acyl-carrierprotein- => H2O + trans-octadec-2-enoyl-[acyl-carrier protein] in the cytosol. 3-hydroxyacyl-[acyl-carrier-protein] dehydratase (n-C18:0) (EC 4.2.1.59, 4.2.1.58, 4.2.1.60, 4.2.1.61), encoded by BPNJPA_01095.
- (R)-3-Hydroxyoctanoyl-[acyl-carrier protein] => H2O + (2E)-Octenoyl-[acp] in the cytosol. (3R)-3-Hydroxybutanoyl-[acyl-carrier-protein] hydro-lyase (EC 2.3.1.85, 2.3.1.86), encoded by BPNJPA_01095 or BPNJPA_01110 or BPNJPA_01115 or BPNJPA_11620 or BPNJPA_12685.
- H+ + NADH + (2E)-Octenoyl-[acp] => NAD + Octanoyl-ACP in the cytosol. Octanoyl-[acyl-carrier protein]:malonyl-CoA C-acyltransferase(decarboxylating, oxoacyl- and enoyl-reducing) (EC 1.3.1.9), encoded by BPNJPA_01110 or BPNJPA_01115 or BPNJPA_01120 or BPNJPA_11620 or BPNJPA_12685.
- H+ + Octanoyl-ACP + Malonyl-acyl-carrierprotein- => CO2 + 3-oxodecanoyl-acp + ACP in the cytosol. Octanoyl-[acyl-carrier protein]:malonyl-[acyl-carrier-protein] C-acyltransferase (decarboxylating) (EC 2.3.1.179, 2.3.1.41), encoded by BPNJPA_01105 or BPNJPA_01110 or BPNJPA_01115 or BPNJPA_01130 or BPNJPA_11620 or BPNJPA_12685.
- H+ + NADPH + 3-oxodecanoyl-acp => NADP + (R)-3-Hydroxydecanoyl-[acyl-carrier protein] in the cytosol. (3R)-3-Hydroxydecanoyl-[acyl-carrier-protein]:NADP+ oxidoreductase (EC 2.3.1.85, 2.3.1.86), encoded by BPNJPA_01110 or BPNJPA_01115 or BPNJPA_11620 or BPNJPA_12635 or BPNJPA_12685.
- (R)-3-Hydroxydecanoyl-[acyl-carrier protein] <=> H2O + (2E)-Decenoyl-[acp] in the cytosol. (3R)-3-Hydroxybutanoyl-[acyl-carrier-protein] hydro-lyase (EC 2.3.1.85, 2.3.1.86), encoded by BPNJPA_01095 or BPNJPA_01110 or BPNJPA_01115 or BPNJPA_11620 or BPNJPA_12685.
- H+ + NADH + (2E)-Decenoyl-[acp] => NAD + Decanoyl-ACP in the cytosol. Decanoyl-[acyl-carrier protein]:malonyl-CoA C-acyltransferase(decarboxylating, oxoacyl- and enoyl-reducing) (EC 1.3.1.9), encoded by BPNJPA_01110 or BPNJPA_01115 or BPNJPA_01120 or BPNJPA_11620 or BPNJPA_12685.
- H+ + Decanoyl-ACP + Malonyl-acyl-carrierprotein- => CO2 + 3-oxododecanoyl-acp + ACP in the cytosol. Decanoyl-[acyl-carrier protein]:malonyl-[acyl-carrier-protein] C-acyltransferase (decarboxylating) (EC 2.3.1.179, 2.3.1.41), encoded by BPNJPA_01105 or BPNJPA_01110 or BPNJPA_01115 or BPNJPA_01130 or BPNJPA_11620 or BPNJPA_12685.
- NADP + D-3-Hydroxydodecanoyl-[acp] <=> H+ + NADPH + 3-oxododecanoyl-acp in the cytosol. (3R)-3-Hydroxydodecanoyl-[acyl-carrier-protein]:NADP+ oxidoreductase (EC 2.3.1.85, 2.3.1.86), encoded by BPNJPA_01110 or BPNJPA_01115 or BPNJPA_11620 or BPNJPA_12635 or BPNJPA_12685.
- HMA <=> H2O + (2E)-Tetradecenoyl-[acp] in the cytosol. (3R)-3-Hydroxypalmitoyl-[acyl-carrier-protein] hydro-lyase (EC 2.3.1.85, 2.3.1.86), encoded by BPNJPA_01095 or BPNJPA_01110 or BPNJPA_01115 or BPNJPA_11620 or BPNJPA_12685.
- H+ + NADH + (2E)-Tetradecenoyl-[acp] => NAD + Myristoyl-ACP in the cytosol. Tetradecanoyl-[acyl-carrier protein]:malonyl-CoA C-acyltransferase(decarboxylating, oxoacyl- and enoyl-reducing) (EC 1.3.1.9), encoded by BPNJPA_01110 or BPNJPA_01115 or BPNJPA_01120 or BPNJPA_11620 or BPNJPA_12685.
- H+ + Myristoyl-ACP + Malonyl-acyl-carrierprotein- => CO2 + 3-oxohexadecanoyl-acp + ACP in the cytosol. Tetradecanoyl-[acyl-carrier protein]:malonyl-[acyl-carrier-protein] C-acyltransferase (decarboxylating) (EC 2.3.1.179, 2.3.1.41), encoded by BPNJPA_01105 or BPNJPA_01110 or BPNJPA_01115 or BPNJPA_01130 or BPNJPA_11620 or BPNJPA_12685.
- NADP + R-3-hydroxypalmitoyl-acyl-carrierprotein- <=> H+ + NADPH + 3-oxohexadecanoyl-acp in the cytosol. (3R)-3-Hydroxypalmitoyl-[acyl-carrier-protein]:NADP+ oxidoreductase (EC 2.3.1.85, 2.3.1.86), encoded by BPNJPA_01110 or BPNJPA_01115 or BPNJPA_11620 or BPNJPA_12635 or BPNJPA_12685.
- NADP + (R)-3-Hydroxybutanoyl-[acyl-carrier protein] <=> H+ + NADPH + Acetoacetyl-ACP in the cytosol. (3R)-3-Hydroxybutanoyl-[acyl-carrier protein]:NADP+ oxidoreductase (EC 2.3.1.85, 2.3.1.86), encoded by BPNJPA_01110 or BPNJPA_01115 or BPNJPA_11620 or BPNJPA_12635 or BPNJPA_12685.
- H+ + Malonyl-acyl-carrierprotein- + Acetyl-ACP => CO2 + Acetoacetyl-ACP + ACP in the cytosol. Acyl-[acyl-carrier-protein]:malonyl-[acyl-carrier-protein] C-acyltransferase (decarboxylating) (EC 2.3.1.179, 2.3.1.41), encoded by BPNJPA_01105 or BPNJPA_01110 or BPNJPA_01115 or BPNJPA_01130 or BPNJPA_11620 or BPNJPA_12685.
- H+ + NADH + trans-2,3-Dehydroacyl-[acyl-carrier protein] => NAD + Acyl-[acyl-carrier protein] in the cytosol. acyl-[acyl-carrier-protein]:NAD+ oxidoreductase (EC 1.3.1.9), encoded by BPNJPA_01120.
- R-3-hydroxypalmitoyl-acyl-carrierprotein- <=> H2O + 2-Hexadecenoyl-[acyl-carrier protein] in the cytosol. (3R)-3-Hydroxypalmitoyl-[acyl-carrier protein] hydro-lyase (EC 4.2.1.59, 4.2.1.58, 4.2.1.60, 4.2.1.61), encoded by BPNJPA_01095.
- H+ + NADH + (2E)-Octadecenoyl-[acp] => NAD + Stearoyl-[acyl-carrier protein] in the cytosol. rxn07579 (EC 1.3.1.9), encoded by BPNJPA_01120.
- H+ + Malonyl-acyl-carrierprotein- + cis-dec-3-enoyl-[acyl-carrier protein] => CO2 + ACP + 3-oxo-cis-dodec-5-enoyl-[acyl-carrier protein] in the cytosol. 3-oxoacyl-[acyl-carrier-protein] synthase (n-C12:1) (EC 2.3.1.179, 2.3.1.41), encoded by BPNJPA_01105.
- H+ + NADPH + 3-oxo-cis-dodec-5-enoyl-[acyl-carrier protein] <=> NADP + (R)-3-hydroxy-cis-dodec-5-enoyl-[acyl-carrier protein] in the cytosol. 3-oxoacyl-[acyl-carrier-protein] reductase (n-C12:1) (EC 1.1.1.100), encoded by BPNJPA_01110 or BPNJPA_12635.
- (R)-3-hydroxy-cis-dodec-5-enoyl-[acyl-carrier protein] => H2O + trans-3-cis-5-dodecenoyl-[acyl-carrier protein] in the cytosol. 3-hydroxyacyl-[acyl-carrier-protein] dehydratase (n-C12:1) (EC 4.2.1.59, 4.2.1.58, 4.2.1.60, 4.2.1.61), encoded by BPNJPA_01095.
- H+ + NADH + trans-3-cis-5-dodecenoyl-[acyl-carrier protein] <=> NAD + cis-dodec-5-enoyl-[acyl-carrier protein] in the cytosol. enoyl-[acyl-carrier-protein] reductase (NADH) (n-C12:1) (EC 1.3.1.9), encoded by BPNJPA_01120.
- H+ + Malonyl-acyl-carrierprotein- + cis-dodec-5-enoyl-[acyl-carrier protein] => CO2 + ACP + 3-oxo-cis-myristol-7-eoyl-[acyl-carrier protein] in the cytosol. 3-oxoacyl-[acyl-carrier-protein] synthase (n-C14:1) (EC 2.3.1.179, 2.3.1.41), encoded by BPNJPA_01105.
- H+ + NADPH + 3-oxo-cis-myristol-7-eoyl-[acyl-carrier protein] <=> NADP + (R)-3-hydroxy-cis-myristol-7-eoyl-[acyl-carrier protein] in the cytosol. 3-oxoacyl-[acyl-carrier-protein] reductase (n-C14:1) (EC 1.1.1.100), encoded by BPNJPA_01110 or BPNJPA_12635.
- (R)-3-hydroxy-cis-myristol-7-eoyl-[acyl-carrier protein] => H2O + trans-3-cis-7-myristoleoyl-[acyl-carrier protein] in the cytosol. 3-hydroxyacyl-[acyl-carrier-protein] dehydratase (n-C14:1) (EC 4.2.1.59, 4.2.1.58, 4.2.1.60, 4.2.1.61), encoded by BPNJPA_01095.
- H+ + NADH + trans-3-cis-7-myristoleoyl-[acyl-carrier protein] <=> NAD + Tetradecenoyl-ACP in the cytosol. enoyl-[acyl-carrier-protein] reductase (NADH) (n-C14:1) (EC 1.3.1.9), encoded by BPNJPA_01120.
- H+ + Malonyl-acyl-carrierprotein- + Tetradecenoyl-ACP => CO2 + ACP + 3-oxo-cis-palm-9-eoyl-[acyl-carrier protein] in the cytosol. 3-oxoacyl-[acyl-carrier-protein] synthase (n-C16:1) (EC 2.3.1.179, 2.3.1.41), encoded by BPNJPA_01105.
- H+ + NADPH + 3-oxo-cis-palm-9-eoyl-[acyl-carrier protein] <=> NADP + (R)-3-hydroxy-cis-palm-9-eoyl-[acyl-carrier protein] in the cytosol. 3-oxoacyl-[acyl-carrier-protein] reductase (n-C16:1) (EC 1.1.1.100), encoded by BPNJPA_01110 or BPNJPA_12635.
- (R)-3-hydroxy-cis-palm-9-eoyl-[acyl-carrier protein] => H2O + trans-3-cis-9-palmitoleoyl-[acyl-carrier protein] in the cytosol. 3-hydroxyacyl-[acyl-carrier-protein] dehydratase (n-C16:1) (EC 4.2.1.59, 4.2.1.58, 4.2.1.60, 4.2.1.61), encoded by BPNJPA_01095.
- H+ + NADH + trans-3-cis-9-palmitoleoyl-[acyl-carrier protein] <=> NAD + Hexadecenoyl-ACP in the cytosol. enoyl-[acyl-carrier-protein] reductase (NADH) (n-C16:1) (EC 1.3.1.9), encoded by BPNJPA_01120.
- H+ + Malonyl-acyl-carrierprotein- + Hexadecenoyl-ACP => CO2 + ACP + 3-oxo-cis-vacc-11-enoyl-[acyl-carrier protein] in the cytosol. 3-oxoacyl-[acyl-carrier-protein] synthase (n-C18:1) (EC 2.3.1.179, 2.3.1.41), encoded by BPNJPA_01105.
- H+ + NADPH + 3-oxo-cis-vacc-11-enoyl-[acyl-carrier protein] <=> NADP + (R)-3-hydroxy-cis-vacc-11-enoyl-[acyl-carrier protein] in the cytosol. 3-oxoacyl-[acyl-carrier-protein] reductase (n-C18:1) (EC 1.1.1.100), encoded by BPNJPA_01110 or BPNJPA_12635.
- (R)-3-hydroxy-cis-vacc-11-enoyl-[acyl-carrier protein] => H2O + trans-3-cis-11-vacceoyl-[acyl-carrier protein] in the cytosol. 3-hydroxyacyl-[acyl-carrier-protein] dehydratase (n-C18:1) (EC 4.2.1.59, 4.2.1.58, 4.2.1.60, 4.2.1.61), encoded by BPNJPA_01095.
- H+ + NADH + trans-3-cis-11-vacceoyl-[acyl-carrier protein] <=> NAD + Octadecenoyl-ACP in the cytosol. enoyl-[acyl-carrier-protein] reductase (NADH) (n-C18:1) (EC 1.3.1.9), encoded by BPNJPA_01120.
- 12 H+ + 8 NADPH + 4 Malonyl-acyl-carrierprotein- + Iso-C6:0 ACP => 4 H2O + 4 CO2 + 8 NADP + 4 ACP + Iso-C14:0 ACP in the cytosol. b-ketoacyl synthetase (Iso-C14:0) (EC 2.3.1.179, 2.3.1.41), encoded by BPNJPA_01105.
- 12 H+ + 8 NADPH + 4 Malonyl-acyl-carrierprotein- + Iso-C7:0 ACP => 4 H2O + 4 CO2 + 8 NADP + 4 ACP + iso-C15:0 ACP in the cytosol. b-ketoacyl synthetase (Iso-C15:0) (EC 2.3.1.179, 2.3.1.41), encoded by BPNJPA_01105.
- 15 H+ + 10 NADPH + 5 Malonyl-acyl-carrierprotein- + Fatty Acid (n-C5:0 ACP) => 5 H2O + 5 CO2 + 10 NADP + 5 ACP + pentadecanoyl-ACP (n-C15:0ACP) in the cytosol. b-ketoacyl synthetase (C15:0) (EC 2.3.1.179, 2.3.1.41), encoded by BPNJPA_01105.
- 15 H+ + 10 NADPH + 5 Malonyl-acyl-carrierprotein- + Iso-C6:0 ACP => 5 H2O + 5 CO2 + 10 NADP + 5 ACP + Iso-C16:0 ACP in the cytosol. b-ketoacyl synthetase (Iso-C16:0) (EC 2.3.1.179, 2.3.1.41), encoded by BPNJPA_01105.
- 18 H+ + 12 NADPH + 6 Malonyl-acyl-carrierprotein- + Fatty Acid (n-C5:0 ACP) => 6 H2O + 6 CO2 + 12 NADP + 6 ACP + heptadecanoyl-ACP (n-C17:0ACP) in the cytosol. b-ketoacyl synthetase (C17:0) (EC 2.3.1.179, 2.3.1.41), encoded by BPNJPA_01105.